One subsystem of GCA_025147325.1 (dienerlab/2026_strain_course), a genome-scale metabolic model of an organism or community that the file does not name: 7 reactions and 2 genes.

- H2O + Inositol 1,3-bisphosphate -> 2 H+ + Phosphate + Inositol 1-phosphate in the cytosol. D-myo-Inositol-1,3-bisphosphate 3-phosphohydrolase (EC 3.1.3.64), encoded by CP102262_1_1568. KEGG R03330; MetaNetX MNXR108098.
- D-glucose-6-phosphate <-> Inositol 3-phosphate in the cytosol. 1D-myo-inositol-3-phosphate lyase (isomerizing) (EC 5.5.1.4), encoded by CP102262_1_1567. KEGG R07324; MetaNetX MNXR101575.
- 6-O-phosphonato-alpha-D-glucopyranose <-> Inositol 3-phosphate in the cytosol. 1D-myo-inositol-3-phosphate lyase (isomerizing) (EC 5.5.1.4), encoded by CP102262_1_1567.
- beta-D-Glucose 6-phosphate <-> Inositol 3-phosphate in the cytosol. 1D-myo-inositol-3-phosphate lyase (isomerizing) (EC 5.5.1.4), encoded by CP102262_1_1567.
- H2O + 1-Phosphatidyl-1D-myo-inositol 3-phosphate -> H+ + Phosphate + 1-Phosphatidyl-myo-inositol in the cytosol. 1-Phosphatidyl-1D-myo-inositol 3-phosphate 3-phosphohydrolase (EC 3.1.3.64), encoded by CP102262_1_1568. KEGG R03363; MetaNetX MNXR102705.
- H2O + 1-Phosphatidyl-1D-myo-inositol 3,4-bisphosphate -> H+ + Phosphate + Phosphatidylinositol 4-phosphate in the cytosol. 1-Phosphatidyl-1D-myo-inositol 3,4-bisphosphate 3-phosphohydrolase (EC 3.1.3.64), encoded by CP102262_1_1568.
- H2O + D-glucose-6-phosphate -> Phosphate + L-Inositol in the cytosol. myo-Inositol Synthesis (EC 5.5.1.4), encoded by CP102262_1_1567.

Subsystem: phosphatidylinositol biosynthesis I (bacteria)